Metabolic pathways - Bacteroides xylanisolvens (part 6 of 6)
KEGG pathway bxy01100
Organism: Bacteroides xylanisolvens (Prokaryotes > Bacteria > Bacteroidota > Bacteroides)
Derived from the reference map by orthology, which does not show that the pathway is active here.

Further reactions:
* Agmatine <=> N1-[(S)-3-amino-3-carboxypropyl]agmatine. N1-[(S)-3-amino-3-carboxypropyl]agmatine + NADP+ + H2O <=> Agmatine + L-Aspartate 4-semialdehyde + NADPH + H+ (R13291, EC 1.5.1.55). Catalysed by carboxyaminopropylagmatine dehydrogenase: BXY_37200.
* N1-[(S)-3-amino-3-carboxypropyl]agmatine <=> N1-(3-Aminopropyl)agmatine. N1-[(S)-3-amino-3-carboxypropyl]agmatine <=> N1-(3-Aminopropyl)agmatine + CO2 (R13284, EC 4.1.1.127). Catalysed by carboxyaminopropylagmatine decarboxylase: BXY_02300.
* Creatinine <=> Creatine. Creatinine + H2O <=> Creatine (R01884, EC 3.5.2.10). Catalysed by creatinine amidohydrolase: BXY_03650.
* 3'-Phosphoadenylyl sulfate <=> Adenylyl sulfate. 3'-Phosphoadenylyl sulfate + H2O <=> Adenylyl sulfate + Orthophosphate (R00508, EC 3.1.3.7). Catalysed by 3'(2'), 5'-bisphosphate nucleotidase: BXY_16270; bifunctional oligoribonuclease and PAP phosphatase NrnA: BXY_30690.
* Galactitol <=> Galactitol 1-phosphate. Galactitol + Protein N(pi)-phospho-L-histidine <=> Galactitol 1-phosphate + Protein histidine (R05570, EC 2.7.1.200). Catalysed by galactitol PTS system EIIC component: BXY_31900.
* D-Galactose <=> D-Tagatose (R13545, EC 5.3.1.4). Catalysed by L-arabinose isomerase: BXY_15600.
* UDP-L-arabinose <=> UDP-L-arabinofuranose (R09009, EC 5.4.99.9). Catalysed by UDP-galactopyranose mutase: BXY_16060.
* Arabinan <=> L-Arabinose. Arabinan + H2O <=> Arabinan + L-Arabinose (R01762, EC 3.2.1.55). Catalysed by alpha-L-arabinofuranosidase: BXY_15570, BXY_15710; arabinoxylan arabinofuranohydrolase: BXY_29230, BXY_29340.
* Lactose <=> alpha-D-Glucose + D-Galactose. Lactose + H2O <=> alpha-D-Glucose + D-Galactose (R01678, EC 3.2.1.23). Catalysed by beta-galactosidase: BXY_03840, BXY_04110, BXY_10630, BXY_19760, BXY_26210, BXY_33330, BXY_37750, BXY_46360, BXY_48310.
* Raffinose <=> Sucrose. Raffinose + H2O <=> D-Galactose + Sucrose (R01103, EC 3.2.1.22). Catalysed by alpha-galactosidase: BXY_19030, BXY_19750, BXY_20040, BXY_26070, BXY_26080, BXY_27370.
* Melibiose <=> D-Glucose. Melibiose + H2O <=> D-Galactose + D-Glucose (R01101, EC 3.2.1.22). Catalysed by alpha-galactosidase: BXY_19030, BXY_19750, BXY_20040, BXY_26070, BXY_26080, BXY_27370.
* D-Gal alpha 1->6D-Gal alpha 1->6D-Glucose <=> D-Galactose. D-Gal alpha 1->6D-Gal alpha 1->6D-Glucose + H2O <=> D-Galactose + Melibiose (R05549, EC 3.2.1.22). Catalysed by alpha-galactosidase: BXY_19030, BXY_19750, BXY_20040, BXY_26070, BXY_26080, BXY_27370.
* Raffinose <=> Stachyose. Stachyose + H2O <=> Raffinose + D-Galactose (R03634, EC 3.2.1.22). Catalysed by alpha-galactosidase: BXY_19030, BXY_19750, BXY_20040, BXY_26070, BXY_26080, BXY_27370.
* sn-Glycerol 3-phosphate <=> Glycerone phosphate. sn-Glycerol 3-phosphate + NAD+ <=> Glycerone phosphate + NADH + H+ (R00842, EC 1.1.1.94). Catalysed by glycerol-3-phosphate dehydrogenase (NAD(P)+): BXY_11660.
* sn-Glycerol 3-phosphate <=> Glycerone phosphate. sn-Glycerol 3-phosphate + NADP+ <=> Glycerone phosphate + NADPH + H+ (R00844, EC 1.1.1.94). Catalysed by glycerol-3-phosphate dehydrogenase (NAD(P)+): BXY_11660.
* N-Acetyl-D-glucosamine 6-phosphate <=> D-Glucosamine 6-phosphate. N-Acetyl-D-glucosamine 6-phosphate + H2O <=> D-Glucosamine 6-phosphate + Acetate (R02059, EC 3.5.1.25). Catalysed by N-acetylglucosamine-6-phosphate deacetylase: BXY_02310, BXY_02320, BXY_28980.
* N-Acetyl-D-glucosamine 6-phosphate <=> N-Acetylmuramic acid 6-phosphate. (R)-Lactate + N-Acetyl-D-glucosamine 6-phosphate <=> N-Acetylmuramic acid 6-phosphate + H2O (R08555, EC 4.2.1.126). Catalysed by N-acetylmuramic acid 6-phosphate etherase: BXY_29390.
* Ethylene glycol <=> Glycolaldehyde. Ethylene glycol + NAD+ <=> Glycolaldehyde + NADH + H+ (R01781, EC 1.1.1.77). Catalysed by lactaldehyde reductase: BXY_48200.
* Taurocholate <=> Cholic acid. Taurocholate + H2O <=> Cholic acid + Taurine (R02797, EC 3.5.1.24). Catalysed by choloylglycine hydrolase: BXY_10230.
* Glycocholate <=> Cholic acid. Glycocholate + H2O <=> Cholic acid + Glycine (R05835, EC 3.5.1.24). Catalysed by choloylglycine hydrolase: BXY_10230.
* Lactosylceramide <=> Globotriaosylceramide. H2O + Globotriaosylceramide <=> D-Galactose + Lactosylceramide (R05961, EC 3.2.1.22). Catalysed by alpha-galactosidase: BXY_19030, BXY_19750, BXY_20040, BXY_26070, BXY_26080, BXY_27370.
* Globotriaosylceramide <=> Globoside. H2O + Globoside <=> N-Acetyl-D-galactosamine + Globotriaosylceramide (R05963, EC 3.2.1.52). Catalysed by hexosaminidase: BXY_00700, BXY_09310, BXY_09320, BXY_13050, BXY_13060, BXY_17860, BXY_23130, BXY_34510, BXY_42670, BXY_46370.
* GM3 <=> GM2. GM2 + H2O <=> GM3 + N-Acetyl-D-galactosamine (R06004, EC 3.2.1.52). Catalysed by hexosaminidase: BXY_00700, BXY_09310, BXY_09320, BXY_13050, BXY_13060, BXY_17860, BXY_23130, BXY_34510, BXY_42670, BXY_46370.
* 5-Dehydro-4-deoxy-D-glucuronate <=> (4S)-4,6-Dihydroxy-2,5-dioxohexanoate (R04383, EC 5.3.1.17). Catalysed by 4-deoxy-L-threo-5-hexosulose-uronate ketol-isomerase: BXY_23660, BXY_31890.
* 4-Deoxy-L-threo-hex-4-enopyranuronate <=> 5-Dehydro-4-deoxy-D-glucuronate (R13196, EC 4.2.99.25). Catalysed by unsaturated pyranuronate lyase: BXY_21890.
* Phosphatidylglycerophosphate <=> Phosphatidylglycerol. Phosphatidylglycerophosphate + H2O <=> Phosphatidylglycerol + Orthophosphate (R02029, EC 3.1.3.27). Catalysed by phosphatidylglycerophosphatase A: BXY_45420.
* D-Glucose 6-phosphate <=> D-Glucose. ATP + D-Glucose <=> ADP + D-Glucose 6-phosphate (R00299, EC 2.7.1.1, 2.7.1.2). Catalysed by hexokinase: BXY_18040; glucokinase: BXY_11840, BXY_17300, BXY_26120, BXY_37610.
* D-Glucose 6-phosphate <=> D-Fructose 6-phosphate (R00771, EC 5.3.1.9). Catalysed by glucose-6-phosphate isomerase: BXY_11650.
* D-Glucose 6-phosphate <=> 1D-myo-Inositol 3-phosphate (R07324, EC 5.5.1.4). Catalysed by myo-inositol-1-phosphate synthase: BXY_45430.
* Lactosylceramide <=> Glucosylceramide. Lactosylceramide + H2O <=> Glucosylceramide + D-Galactose (R03355, EC 3.2.1.23). Catalysed by beta-galactosidase: BXY_03840, BXY_04110, BXY_10630, BXY_19760, BXY_26210, BXY_33330, BXY_37750, BXY_46360, BXY_48310.
* Lactosylceramide sulfate <=> Gangliotriaosylceramide-II3 sulfate. Gangliotriaosylceramide-II3 sulfate + H2O <=> Lactosylceramide sulfate + N-Acetyl-D-galactosamine (R12963, EC 3.2.1.52). Catalysed by hexosaminidase: BXY_00700, BXY_09310, BXY_09320, BXY_13050, BXY_13060, BXY_17860, BXY_23130, BXY_34510, BXY_42670, BXY_46370.
* Glutathione disulfide <=> Glutathione. Hydrogen peroxide + 2 Glutathione <=> Glutathione disulfide + 2 H2O (R00274, EC 1.11.1.9). Catalysed by glutathione peroxidase: BXY_30850.
* L-Fucose <=> L-Fuculose (R03163, EC 5.3.1.25, 5.3.1.3). Catalysed by L-fucose/D-arabinose isomerase: BXY_00350.
* Nitroalkane <=> Nitrite. Ethylnitronate + Oxygen + Reduced FMN <=> Acetaldehyde + Nitrite + FMN + H2O (R00025, EC 1.13.12.16). Catalysed by nitronate monooxygenase: BXY_17690.
* 4-Hydroxy-2-oxoglutarate <=> Glyoxylate. 4-Hydroxy-2-oxoglutarate <=> Pyruvate + Glyoxylate (R00470, EC 4.1.3.42). Catalysed by 2-dehydro-3-deoxyphosphogluconate aldolase / (4S)-4-hydroxy-2-oxoglutarate aldolase: BXY_00570.
* L-Asparagine <=> L-Aspartate. ATP + L-Aspartate + Ammonia <=> AMP + Diphosphate + L-Asparagine (R00483, EC 6.3.1.1). Catalysed by aspartate--ammonia ligase: BXY_11580.
* L-Asparagine <=> L-Aspartate. L-Asparagine + H2O <=> L-Aspartate + Ammonia (R00485, EC 3.5.1.1). Catalysed by L-asparaginase: BXY_00880, BXY_09900, BXY_18830.
* L-Asparagine <=> L-Aspartate. ATP + L-Aspartate + L-Glutamine + H2O <=> AMP + Diphosphate + L-Asparagine + L-Glutamate (R00578, EC 6.3.5.4). Catalysed by asparagine synthase (glutamine-hydrolysing): BXY_01150.
* ITP <=> IMP. ITP + H2O <=> IMP + Diphosphate (R00720, EC 3.6.1.66). Catalysed by XTP/dITP diphosphohydrolase: BXY_22600.
* ITP <=> IDP. ATP + IDP <=> ADP + ITP (R00722, EC 2.7.4.6). Catalysed by nucleoside-diphosphate kinase: BXY_30360.
* Mannitol <=> D-Fructose. Mannitol + NAD+ <=> D-Fructose + NADH + H+ (R00868, EC 1.1.1.67). Catalysed by mannitol 2-dehydrogenase: BXY_35570.
* D-Sorbitol <=> D-Fructose. D-Sorbitol + NAD+ <=> D-Fructose + NADH + H+ (R00875, EC 1.1.1.14). Catalysed by L-iditol 2-dehydrogenase: BXY_35590.
* Dolichyl phosphate D-mannose <=> GDP-mannose + Dolichyl phosphate. GDP-mannose + Dolichyl phosphate <=> GDP + Dolichyl phosphate D-mannose (R01009, EC 2.4.1.83). Catalysed by dolichol-phosphate mannosyltransferase: BXY_42440.
* D-Ribose <=> D-Ribose 5-phosphate. ATP + D-Ribose <=> ADP + D-Ribose 5-phosphate (R01051, EC 2.7.1.15). Catalysed by ribokinase: BXY_19520.
* Butanoylphosphate <=> Butanoyl-CoA. Butanoyl-CoA + Orthophosphate <=> CoA + Butanoylphosphate (R01174, EC 2.3.1.19). Catalysed by phosphate butyryltransferase: BXY_16860.
* O-Acetyl-L-homoserine <=> L-Homocysteine. O-Acetyl-L-homoserine + Hydrogen sulfide <=> L-Homocysteine + Acetate (R01287, EC 2.5.1.49). Catalysed by O-acetylhomoserine (thiol)-lyase: BXY_09990, BXY_14000.
* 2-Oxosuccinamate <=> Oxaloacetate. 2-Oxosuccinamate + H2O <=> Oxaloacetate + Ammonia (R00348, EC 3.5.1.3). Catalysed by omega-amidase: BXY_42510.
* Acyl-[acyl-carrier protein] <=> trans-2,3-Dehydroacyl-[acyl-carrier protein]. Acyl-[acyl-carrier protein] + NADP+ <=> trans-2,3-Dehydroacyl-[acyl-carrier protein] + NADPH + H+ (R01404, EC 1.3.1.10). Catalysed by enoyl-[acyl-carrier protein] reductase I: BXY_32950.
* 1,4-beta-D-Xylan <=> D-Xylose. D-Xylose + 1,4-beta-D-Xylan <=> 1,4-beta-D-Xylan + H2O (R01433, EC 3.2.1.37). Catalysed by xylan 1,4-beta-xylosidase: BXY_29200, BXY_29240.
* D-Xylose <=> D-Xylulose (R01432, EC 5.3.1.5). Catalysed by xylose isomerase: BXY_06060.
* Cob(I)alamin <=> Cobamide coenzyme. ATP + Cob(I)alamin <=> Triphosphate + Cobamide coenzyme (R01492, EC 2.5.1.17). Catalysed by cob(I)alamin adenosyltransferase: BXY_19060.
* Deoxycytidine <=> dCMP. dCMP + H2O <=> Deoxycytidine + Orthophosphate (R01664, EC 3.1.3.5, 3.1.3.-). Catalysed by 5'-nucleotidase: BXY_06030, BXY_17330; 5'/3'-nucleotidase: BXY_31270; pyrimidine 5'-nucleotidase: BXY_10430.
* Butanoylphosphate <=> Butanoic acid. ATP + Butanoic acid <=> ADP + Butanoylphosphate (R01688, EC 2.7.2.7). Catalysed by butyrate kinase: BXY_16850.
* Pyridoxal <=> Pyridoxamine. Pyridoxamine + H2O + Oxygen <=> Pyridoxal + Ammonia + Hydrogen peroxide (R01710, EC 1.4.3.5). Catalysed by pyridoxamine 5'-phosphate oxidase: BXY_45830.
* Pyridoxal <=> Pyridoxine. Pyridoxine + Oxygen <=> Pyridoxal + Hydrogen peroxide (R01711, EC 1.4.3.5). Catalysed by pyridoxamine 5'-phosphate oxidase: BXY_45830.
* O-Acetyl-L-homoserine <=> L-Homoserine. Acetyl-CoA + L-Homoserine <=> CoA + O-Acetyl-L-homoserine (R01776, EC 2.3.1.31). Catalysed by homoserine O-succinyltransferase/O-acetyltransferase: BXY_09810.
* D-Glucosamine <=> D-Glucosamine 6-phosphate. ATP + D-Glucosamine <=> ADP + D-Glucosamine 6-phosphate (R01961, EC 2.7.1.1). Catalysed by hexokinase: BXY_18040.
* O-Acetyl-L-homoserine <=> L-Homocysteine. O-Acetyl-L-homoserine + Thiosulfate + Thioredoxin + H+ <=> L-Homocysteine + Sulfite + Thioredoxin disulfide + Acetate (R02026). Catalysed by O-acetylhomoserine (thiol)-lyase: BXY_09990, BXY_14000.
* 5alpha-Pregnane-3,20-dione <=> Progesterone. 5alpha-Pregnane-3,20-dione + NADP+ <=> Progesterone + NADPH + H+ (R02208, EC 1.3.1.22). Catalysed by 3-oxo-5-alpha-steroid 4-dehydrogenase 1: BXY_12340.
* Propane-1,2-diol <=> (S)-Lactaldehyde. Propane-1,2-diol + NAD+ <=> (S)-Lactaldehyde + NADH + H+ (R02257, EC 1.1.1.77). Catalysed by lactaldehyde reductase: BXY_48200.
* Nicotinamide-beta-riboside <=> Nicotinamide. Nicotinamide-beta-riboside + Orthophosphate <=> Nicotinamide + alpha-D-Ribose 1-phosphate (R02294, EC 2.4.2.1). Catalysed by purine-nucleoside phosphorylase: BXY_17750.
* Nicotinamide-beta-riboside <=> Nicotinamide D-ribonucleotide. Nicotinamide D-ribonucleotide + H2O <=> Nicotinamide-beta-riboside + Orthophosphate (R02323, EC 3.1.3.5). Catalysed by 5'-nucleotidase: BXY_06030, BXY_17330; 5'/3'-nucleotidase: BXY_31270.
* Nicotinamide D-ribonucleotide <=> NAD+. NAD+ + H2O <=> AMP + Nicotinamide D-ribonucleotide (R00103, EC 3.6.1.22). Catalysed by NAD+ diphosphatase: BXY_45640.
* Nicotinamide D-ribonucleotide <=> NAD+. ATP + Nicotinamide D-ribonucleotide <=> Diphosphate + NAD+ (R00137, EC 2.7.7.18). Catalysed by nicotinate-nucleotide adenylyltransferase: BXY_13540.
* L-Rhamnose <=> L-Rhamnulose (R02437, EC 5.3.1.14). Catalysed by L-rhamnose isomerase: BXY_48170.
* L-Rhamnulose <=> L-Rhamnulose 1-phosphate. ATP + L-Rhamnulose <=> ADP + L-Rhamnulose 1-phosphate (R03014, EC 2.7.1.5). Catalysed by rhamnulokinase: BXY_00330, BXY_48160.
* L-Rhamnulose 1-phosphate <=> Glycerone phosphate. L-Rhamnulose 1-phosphate <=> Glycerone phosphate + (S)-Lactaldehyde (R02263, EC 4.1.2.19). Catalysed by rhamnulose-1-phosphate aldolase: BXY_48190.
* Deoxycytidine <=> Deoxyuridine. Deoxycytidine + H2O <=> Deoxyuridine + Ammonia (R02485, EC 3.5.4.5). Catalysed by cytidine deaminase: BXY_45570.
* Deoxyuridine <=> dUMP. ATP + Deoxyuridine <=> ADP + dUMP (R02099, EC 2.7.1.21). Catalysed by thymidine kinase: BXY_10390.
* Deoxyuridine <=> dUMP. dUMP + H2O <=> Deoxyuridine + Orthophosphate (R02102, EC 3.1.3.5, 3.1.3.-). Catalysed by 5'-nucleotidase: BXY_06030, BXY_17330; 5'/3'-nucleotidase: BXY_31270; pyrimidine 5'-nucleotidase: BXY_10430.
* Deoxyuridine <=> Uracil. Deoxyuridine + Orthophosphate <=> Uracil + 2-Deoxy-D-ribose 1-phosphate (R02484, EC 2.4.2.3, 2.4.2.1). Catalysed by uridine phosphorylase: BXY_36750; purine-nucleoside phosphorylase: BXY_17750.
* (R)-S-Lactoylglutathione <=> Methylglyoxal. (R)-S-Lactoylglutathione <=> Glutathione + Methylglyoxal (R02530, EC 4.4.1.5). Catalysed by lactoylglutathione lyase: BXY_45800.
* beta-D-Fructose 6-phosphate <=> alpha-D-Glucose 6-phosphate. alpha-D-Glucose 6-phosphate <=> beta-D-Fructose 6-phosphate (R02740, EC 5.3.1.9). Catalysed by glucose-6-phosphate isomerase: BXY_11650.
* 2-Deoxy-D-ribose 5-phosphate <=> D-Glyceraldehyde 3-phosphate. 2-Deoxy-D-ribose 5-phosphate <=> D-Glyceraldehyde 3-phosphate + Acetaldehyde (R01066, EC 4.1.2.4). Catalysed by deoxyribose-phosphate aldolase: BXY_23940.
* 2-Deoxy-D-ribose 5-phosphate <=> Deoxyribose. 2-Deoxy-D-ribose 5-phosphate + ADP <=> Deoxyribose + ATP (R02750, EC 2.7.1.15). Catalysed by ribokinase: BXY_19520.
* 3-Oxoacyl-[acyl-carrier protein] <=> (3R)-3-Hydroxyacyl-[acyl-carrier protein]. (3R)-3-Hydroxyacyl-[acyl-carrier protein] + NADP+ <=> 3-Oxoacyl-[acyl-carrier protein] + NADPH + H+ (R02767, EC 1.1.1.100). Catalysed by 3-oxoacyl-[acyl-carrier protein] reductase: BXY_48340.
* (3R)-3-Hydroxyacyl-[acyl-carrier protein] <=> trans-2,3-Dehydroacyl-[acyl-carrier protein]. (3R)-3-Hydroxyacyl-[acyl-carrier protein] <=> trans-2,3-Dehydroacyl-[acyl-carrier protein] + H2O (R10208, EC 4.2.1.59). Catalysed by UDP-3-O-[3-hydroxymyristoyl] N-acetylglucosamine deacetylase / 3-hydroxyacyl-[acyl-carrier-protein] dehydratase: BXY_33070.
* UDP-N-acetylmuramoyl-L-alanine <=> UDP-N-acetylmuramoyl-L-alanyl-D-glutamate. ATP + UDP-N-acetylmuramoyl-L-alanine + D-Glutamate <=> ADP + Orthophosphate + UDP-N-acetylmuramoyl-L-alanyl-D-glutamate (R02783, EC 6.3.2.9). Catalysed by UDP-N-acetylmuramoylalanine--D-glutamate ligase: BXY_27700.
* UDP-N-acetylmuramoyl-L-alanyl-gamma-D-glutamyl-L-lysine <=> UDPMurNAc(oyl-L-Ala-D-gamma-Glu-L-Lys-D-Ala-D-Ala). ATP + UDP-N-acetylmuramoyl-L-alanyl-gamma-D-glutamyl-L-lysine + D-Alanyl-D-alanine <=> ADP + Orthophosphate + UDPMurNAc(oyl-L-Ala-D-gamma-Glu-L-Lys-D-Ala-D-Ala) (R04573, EC 6.3.2.10). Catalysed by Alr-MurF fusion protein: BXY_31840; UDP-N-acetylmuramoyl-tripeptide--D-alanyl-D-alanine ligase: BXY_29620.
* UDPMurNAc(oyl-L-Ala-D-gamma-Glu-L-Lys-D-Ala-D-Ala) <=> MurAc(oyl-L-Ala-D-gamma-Glu-L-Lys-D-Ala-D-Ala)-diphospho-undecaprenol. UDPMurNAc(oyl-L-Ala-D-gamma-Glu-L-Lys-D-Ala-D-Ala) + di-trans,poly-cis-Undecaprenyl phosphate <=> UMP + MurAc(oyl-L-Ala-D-gamma-Glu-L-Lys-D-Ala-D-Ala)-diphospho-undecaprenol (R05629, EC 2.7.8.13). Catalysed by phospho-N-acetylmuramoyl-pentapeptide-transferase: BXY_27710.
* MurAc(oyl-L-Ala-D-gamma-Glu-L-Lys-D-Ala-D-Ala)-diphospho-undecaprenol <=> Undecaprenyl-diphospho-N-acetylmuramoyl-(N-acetylglucosamine)-L-alanyl-gamma-D-glutamyl-L-lysyl-D-alanyl-D-alanine. MurAc(oyl-L-Ala-D-gamma-Glu-L-Lys-D-Ala-D-Ala)-diphospho-undecaprenol + UDP-N-acetyl-alpha-D-glucosamine <=> Undecaprenyl-diphospho-N-acetylmuramoyl-(N-acetylglucosamine)-L-alanyl-gamma-D-glutamyl-L-lysyl-D-alanyl-D-alanine + UDP (R05662, EC 2.4.1.227). Catalysed by UDP-N-acetylglucosamine--N-acetylmuramyl-(pentapeptide) pyrophosphoryl-undecaprenol N-acetylglucosamine transferase: BXY_27680.
* XTP <=> Xanthosine 5'-phosphate. XTP + H2O <=> Xanthosine 5'-phosphate + Diphosphate (R02720, EC 3.6.1.66). Catalysed by XTP/dITP diphosphohydrolase: BXY_22600.
* Pantetheine <=> Pantetheine 4'-phosphate. ATP + Pantetheine <=> ADP + Pantetheine 4'-phosphate (R02971, EC 2.7.1.33). Catalysed by type III pantothenate kinase: BXY_35010.
* UDP-N-acetylmuramoyl-L-alanine <=> UDP-N-acetylmuramate. ATP + UDP-N-acetylmuramate + L-Alanine <=> ADP + Orthophosphate + UDP-N-acetylmuramoyl-L-alanine (R03193, EC 6.3.2.8). Catalysed by UDP-N-acetylmuramate--alanine ligase: BXY_27670.
* 2-Carboxy-2,5-dihydro-5-oxofuran-2-acetate <=> 2-Oxo-2,3-dihydrofuran-5-acetate. 2-Carboxy-2,5-dihydro-5-oxofuran-2-acetate <=> 2-Oxo-2,3-dihydrofuran-5-acetate + CO2 (R03470, EC 4.1.1.44). Catalysed by 4-carboxymuconolactone decarboxylase: BXY_43690.
* 2',3'-Cyclic AMP <=> 3'-AMP. 2',3'-Cyclic AMP + H2O <=> 3'-AMP (R03537, EC 3.1.4.16). Catalysed by 2',3'-cyclic-nucleotide 2'-phosphodiesterase / 3'-nucleotidase: BXY_09100.
* 3'-AMP <=> Adenosine. 3'-AMP + H2O <=> Adenosine + Orthophosphate (R01562, EC 3.1.3.6). Catalysed by 2',3'-cyclic-nucleotide 2'-phosphodiesterase / 3'-nucleotidase: BXY_09100; 5'/3'-nucleotidase: BXY_31270.
* 2',3'-Cyclic UMP <=> 3'-UMP. 2',3'-Cyclic UMP + H2O <=> 3'-UMP (R03538, EC 3.1.4.16). Catalysed by 2',3'-cyclic-nucleotide 2'-phosphodiesterase / 3'-nucleotidase: BXY_09100.
* 3'-UMP <=> Uridine. 3'-UMP + H2O <=> Uridine + Orthophosphate (R01877, EC 3.1.3.6). Catalysed by 2',3'-cyclic-nucleotide 2'-phosphodiesterase / 3'-nucleotidase: BXY_09100; 5'/3'-nucleotidase: BXY_31270.
* Carbamate <=> Carbamoyl phosphate. ATP + Carbamate <=> ADP + Carbamoyl phosphate (R01395, EC 6.3.5.5). Catalysed by carbamoyl-phosphate synthase large subunit: BXY_01210, BXY_47490; carbamoyl-phosphate synthase small subunit: BXY_01200.
* D-Allose 6-phosphate <=> D-Allulose 6-phosphate (R09030, EC 5.3.1.6). Catalysed by ribose 5-phosphate isomerase B: BXY_15540.
* Glutaminyl-tRNA <=> L-Glutamine. ATP + L-Glutamine + tRNA(Gln) <=> AMP + Diphosphate + Glutaminyl-tRNA (R03652, EC 6.1.1.18). Catalysed by glutaminyl-tRNA synthetase: BXY_42930.
* 2',3'-Cyclic CMP <=> 3'-CMP. 2',3'-Cyclic CMP + H2O <=> 3'-CMP (R03929, EC 3.1.4.16). Catalysed by 2',3'-cyclic-nucleotide 2'-phosphodiesterase / 3'-nucleotidase: BXY_09100.
* 3'-CMP <=> Cytidine. 3'-CMP + H2O <=> Cytidine + Orthophosphate (R02370, EC 3.1.3.6). Catalysed by 2',3'-cyclic-nucleotide 2'-phosphodiesterase / 3'-nucleotidase: BXY_09100; 5'/3'-nucleotidase: BXY_31270.
* Globoside <=> alpha-D-Galactosyl-(1->4)-beta-D-galactosyl-(1->4)-beta-D-glucosyl-(1<->1)-ceramide. alpha-D-Galactosyl-(1->4)-beta-D-galactosyl-(1->4)-beta-D-glucosyl-(1<->1)-ceramide + N-Acetyl-D-galactosamine <=> Globoside + H2O (R04184, EC 3.2.1.52). Catalysed by hexosaminidase: BXY_00700, BXY_09310, BXY_09320, BXY_13050, BXY_13060, BXY_17860, BXY_23130, BXY_34510, BXY_42670, BXY_46370.
* alpha-D-Galactosyl-(1->4)-beta-D-galactosyl-(1->4)-beta-D-glucosyl-(1<->1)-ceramide <=> Lactosylceramide. alpha-D-Galactosyl-(1->4)-beta-D-galactosyl-(1->4)-beta-D-glucosyl-(1<->1)-ceramide + H2O <=> D-Galactose + Lactosylceramide (R03618, EC 3.2.1.22). Catalysed by alpha-galactosidase: BXY_19030, BXY_19750, BXY_20040, BXY_26070, BXY_26080, BXY_27370.
* N-Acetyl-D-galactosaminyl-(N-acetylneuraminyl)-D-galactosyl-D-glucosylceramide <=> GM3. N-Acetyl-D-galactosaminyl-(N-acetylneuraminyl)-D-galactosyl-D-glucosylceramide + H2O <=> GM3 + N-Acetyl-D-galactosamine (R04586, EC 3.2.1.52). Catalysed by hexosaminidase: BXY_00700, BXY_09310, BXY_09320, BXY_13050, BXY_13060, BXY_17860, BXY_23130, BXY_34510, BXY_42670, BXY_46370.
* GM3 <=> Lactosylceramide. Lactosylceramide + N-Acetylneuraminate <=> GM3 + H2O (R03491, EC 3.2.1.18). Catalysed by sialidase-1: BXY_09340, BXY_44710, BXY_44750.
* L-Selenocystathionine <=> Selenohomocysteine. L-Selenocystathionine + H2O <=> Selenohomocysteine + Ammonia + Pyruvate (R04941, EC 4.4.1.13). Catalysed by cysteine-S-conjugate beta-lyase: BXY_32110, BXY_43750.
* Selenohomocysteine <=> L-Selenomethionine. Selenohomocysteine + 5-Methyltetrahydropteroyltri-L-glutamate <=> L-Selenomethionine + Tetrahydropteroyltri-L-glutamate (R09365, EC 2.1.1.13). Catalysed by 5-methyltetrahydrofolate--homocysteine methyltransferase: BXY_41870.
* L-Selenomethionine <=> Selenomethionyl-tRNA(Met). ATP + L-Selenomethionine + tRNA(Met) <=> AMP + Diphosphate + Selenomethionyl-tRNA(Met) (R04773, EC 6.1.1.10). Catalysed by methionyl-tRNA synthetase: BXY_20760.
* D-Urobilinogen <=> Bilirubin beta-diglucuronide. Bilirubin beta-diglucuronide + 2 H2O + 3 Reduced acceptor <=> D-Urobilinogen + 2 D-Glucuronate + 3 Acceptor (R04979, EC 3.2.1.31). Catalysed by beta-glucuronidase: BXY_20020.
* GA2 <=> Lactosylceramide. GA2 + H2O <=> Lactosylceramide + N-Acetyl-D-galactosamine (R03492, EC 3.2.1.52). Catalysed by hexosaminidase: BXY_00700, BXY_09310, BXY_09320, BXY_13050, BXY_13060, BXY_17860, BXY_23130, BXY_34510, BXY_42670, BXY_46370.
* 2',3'-Cyclic GMP <=> Guanosine 3'-phosphate. 2',3'-Cyclic GMP + H2O <=> Guanosine 3'-phosphate (R05135, EC 3.1.4.16). Catalysed by 2',3'-cyclic-nucleotide 2'-phosphodiesterase / 3'-nucleotidase: BXY_09100.
* Guanosine 3'-phosphate <=> Guanosine. Guanosine 3'-phosphate + H2O <=> Guanosine + Orthophosphate (R02148, EC 3.1.3.6). Catalysed by 2',3'-cyclic-nucleotide 2'-phosphodiesterase / 3'-nucleotidase: BXY_09100; 5'/3'-nucleotidase: BXY_31270.
* L-Allothreonine <=> Glycine. L-Allothreonine <=> Glycine + Acetaldehyde (R06171, EC 4.1.2.48). Catalysed by threonine aldolase: BXY_14670.
* (R)-Lipoate <=> Lipoyl-AMP. ATP + (R)-Lipoate <=> Diphosphate + Lipoyl-AMP (R07770, EC 6.3.1.20). Catalysed by lipoate---protein ligase: BXY_15200.
* Linamarin <=> Acetone cyanohydrin. Linamarin + H2O <=> Acetone cyanohydrin + beta-D-Glucose (R10040, EC 3.2.1.21). Catalysed by beta-glucosidase: BXY_19000, BXY_19720, BXY_20070, BXY_20080, BXY_20090, BXY_21750, BXY_21760, BXY_21870, BXY_25670, BXY_28580, BXY_29000, BXY_29180, BXY_44690.
* L-Allothreonine <=> L-2-Amino-3-oxobutanoic acid. L-Allothreonine + NADP+ <=> L-2-Amino-3-oxobutanoic acid + NADPH + H+ (R10851, EC 1.1.1.381). Catalysed by 3-hydroxy acid dehydrogenase / malonic semialdehyde reductase: BXY_16250.
* (S)-2-Aminobutanoate <=> 2-Oxobutanoate. (S)-2-Aminobutanoate + 2-Oxoglutarate <=> 2-Oxobutanoate + L-Glutamate (R10991, EC 2.6.1.42). Catalysed by branched-chain amino acid aminotransferase: BXY_30060.
* (R)-Lipoate <=> Enzyme N6-(lipoyl)lysine. ATP + (R)-Lipoate + [Lipoyl-carrier protein]-L-lysine <=> Protein N6-(lipoyl)lysine + AMP + Diphosphate (R11143, EC 6.3.1.20). Catalysed by lipoate---protein ligase: BXY_15200.
* Dextran <=> Isomaltose (R11309, EC 3.2.1.11). Catalysed by dextranase: BXY_22030.
* H. pylori KDO2-lipid IVA <=> Stearoyl-KDO2-lipid IVA. Octadecanoyl-[acyl-carrier protein] + H. pylori KDO2-lipid IVA <=> Stearoyl-KDO2-lipid IVA + Acyl-carrier protein (R12193, EC 2.3.1.-). Catalysed by Kdo2-lipid IVA lauroyltransferase/acyltransferase: BXY_11320.
* (R)-Lipoate <=> Lipoylprotein. ATP + (R)-Lipoate + Glycine cleavage system H <=> Lipoylprotein + AMP + Diphosphate (R12433, EC 6.3.1.20). Catalysed by lipoate---protein ligase: BXY_15200.
* Dihydrolipoate <=> Dihydrolipoyl-AMP. ATP + Dihydrolipoate <=> Dihydrolipoyl-AMP + Diphosphate (R12434). Catalysed by lipoate---protein ligase: BXY_15200.
* Daidzin <=> Daidzein. Daidzin + H2O <=> Daidzein + beta-D-Glucose (R13051, EC 3.2.1.21). Catalysed by beta-glucosidase: BXY_19000, BXY_19720, BXY_20070, BXY_20080, BXY_20090, BXY_21750, BXY_21760, BXY_21870, BXY_25670, BXY_28580, BXY_29000, BXY_29180, BXY_44690.
* Acyl-[acyl-carrier protein] + Malonyl-[acyl-carrier protein] <=> 3-Oxoacyl-[acyl-carrier protein] + CO2 + Acyl-carrier protein (R02768, EC 2.3.1.179). Catalysed by 3-oxoacyl-[acyl-carrier-protein] synthase II: BXY_26570.

Other genes on the map:
* BXY_02680: ATP synthase F0 subcomplex A subunit [K02108]
* BXY_02700: F-type H+-transporting ATPase subunit b [K02109]
* BXY_02690: F-type H+-transporting ATPase subunit c [K02110]
* BXY_02720: proton translocating ATP synthase, F1 alpha subunit [K02111; EC 7.1.2.2, 7.2.2.1]
* BXY_02650: ATP synthase, F1 beta subunit [K02112; EC 7.1.2.2, 7.2.2.1]
* BXY_02710: F-type H+-transporting ATPase subunit delta [K02113]
* BXY_02660: F-type H+-transporting ATPase subunit epsilon [K02114]
* BXY_02730: F-type H+-transporting ATPase subunit gamma [K02115]
* BXY_00130: Archaeal/vacuolar-type H+-ATPase subunit A [K02117; EC 7.1.2.2, 7.2.2.1]
* BXY_00140: V/A-type H+/Na+-transporting ATPase subunit B [K02118]
* BXY_00110: V/A-type H+/Na+-transporting ATPase subunit E [K02121]
* BXY_00160: V/A-type H+/Na+-transporting ATPase subunit I [K02123]
* BXY_00170: V/A-type H+/Na+-transporting ATPase subunit K [K02124]
* BXY_28970: 6-phosphogluconolactonase/Glucosamine-6-phosphateisomerase/deaminase [K02564; EC 3.5.99.6]
* BXY_32060: glucosamine-6-phosphate deaminase [K02564; EC 3.5.99.6]
* BXY_42500: 6-phosphogluconolactonase/Glucosamine-6-phosphateisomerase/deaminase [K02564; EC 3.5.99.6]
* BXY_26640: ADP-heptose:LPS heptosyltransferase [K02849; EC 2.4.99.25]
* BXY_20360: Cell division protein FtsI/penicillin-binding protein 2 [K03587; EC 3.4.16.4]
* BXY_27730: Cell division protein FtsI/penicillin-binding protein 2 [K03587; EC 3.4.16.4]
* BXY_07790: monofunctional biosynthetic peptidoglycan transglycosylase [K03814; EC 2.4.99.28]
* BXY_45550: NADH dehydrogenase, FAD-containing subunit [K03885; EC 1.6.5.9]
* BXY_03240: Membrane carboxypeptidase/penicillin-binding protein [K05366; EC 2.4.99.28, 3.4.16.4]
* BXY_41740: penicillin-binding protein 1C [K05367; EC 2.4.99.28]
* BXY_48670: peptidoglycan glycosyltransferase [K05515; EC 3.4.16.4]
* BXY_23300: D-alanyl-D-alanine carboxypeptidase, serine-type, PBP4 family [K07259; EC 3.4.16.4, 3.4.21.-]
* BXY_21630: ceramide reductase [K28561; EC 1.-.-.-]

Modules complete in this genome:
* Valine/isoleucine biosynthesis, pyruvate => valine / 2-oxobutanoate => isoleucine (M00019)
* Serine biosynthesis, glycerate-3P => serine (M00020)
* Cysteine biosynthesis, serine => cysteine (M00021)
* Tryptophan biosynthesis, chorismate => tryptophan (M00023)
* Tetrahydrofolate biosynthesis, GTP => THF (M00126)
* Adenine ribonucleotide biosynthesis, IMP => ADP,ATP (M00049)
* Guanine ribonucleotide biosynthesis, IMP => GDP,GTP (M00050)
* beta-Oxidation, acyl-CoA synthesis (M00086)
* CMP-KDO biosynthesis, ribulose-5P => CMP-KDO (M00063)
* C1-unit interconversion, prokaryotes (M00140)
* Histidine degradation, histidine => N-formiminoglutamate => glutamate (M00045)
* Citrate cycle, first carbon oxidation, oxaloacetate => 2-oxoglutarate (M00010)
* Citrate cycle, second carbon oxidation, 2-oxoglutarate => oxaloacetate (M00011)
* Glycolysis, core module involving three-carbon compounds (M00002)
* PRPP biosynthesis, ribose-5P => PRPP (M00005)
* Pentose phosphate pathway, oxidative phase, glucose-6P => ribulose-5P (M00006)
* Glycolysis (Embden-Meyerhof pathway), glucose => pyruvate (M00001)
* NAD biosynthesis, aspartate => quinolinate => NAD (M00115)
* Pantothenate biosynthesis, valine/L-aspartate => pantothenate (M00119)
* Citrate cycle (TCA cycle, Krebs cycle) (M00009)
* Proline biosynthesis, glutamate => proline (M00015)
* Coenzyme A biosynthesis, pantothenate => CoA (M00120)
* Biotin biosynthesis, pimeloyl-ACP/CoA => biotin (M00123)
* Isoleucine biosynthesis, pyruvate => 2-oxobutanoate (M00535)
* F-type ATPase, prokaryotes and chloroplasts (M00157)
* Phosphate acetyltransferase-acetate kinase pathway, acetyl-CoA => acetate (M00579)
* Leucine biosynthesis, 2-oxoisovalerate => 2-oxoisocaproate (M00432)
* Fatty acid biosynthesis, elongation (M00083)
* Pyruvate oxidation, pyruvate => acetyl-CoA (M00307)
* Phosphatidylethanolamine (PE) biosynthesis, PA => PS => PE (M00093)
* CAM (Crassulacean acid metabolism), light (M00169)
* Glycogen degradation, glycogen => glucose-6P (M00855)
* dTDP-L-Rha biosynthesis, Glc-1P => dTDP-L-Rha (M00793)
* Lipoic acid biosynthesis, plants and bacteria, octanoyl-ACP => dihydrolipoyl-E2/H (M00881)
* GDP-L-Fuc biosynthesis, GDP-Man => GDP-L-Fuc (M01016)
* PreQ1 biosynthesis, GTP => 7-Aminomethyl-7-deazaguanine (M00988)
* UDP-GlcA/GalA biosynthesis, UDP-Glc => UDP-GlcA => UDP-GalA (M00999)
* UDP-Galf biosynthesis, UDP-Glc => UDP-Galf (M01004)
* GDP-Man biosynthesis, Man => GDP-Man (M01015)
* GDP-L-Fuc biosynthesis, L-Fuc => GDP-L-Fuc (M01001)
* GDP-Man biosynthesis, Fru-6P => GDP-Man (M01000)

Related pathways:
* Glycolysis / Gluconeogenesis; Citrate cycle (TCA cycle); Pentose phosphate pathway; Pentose and glucuronate interconversions; Fructose and mannose metabolism; Galactose metabolism; Ascorbate and aldarate metabolism; Fatty acid biosynthesis; Secondary bile acid biosynthesis; Ubiquinone and other terpenoid-quinone biosynthesis; Oxidative phosphorylation; Arginine biosynthesis; Purine metabolism; Pyrimidine metabolism; Alanine, aspartate and glutamate metabolism; Glycine, serine and threonine metabolism; Monobactam biosynthesis; Cysteine and methionine metabolism; Valine, leucine and isoleucine degradation; Valine, leucine and isoleucine biosynthesis; Lysine biosynthesis; Lysine degradation; Penicillin and cephalosporin biosynthesis; Arginine and proline metabolism; Carbapenem biosynthesis; Histidine metabolism; Tyrosine metabolism; Phenylalanine metabolism; Benzoate degradation; Tryptophan metabolism; Phenylalanine, tyrosine and tryptophan biosynthesis; Novobiocin biosynthesis; beta-Alanine metabolism; Taurine and hypotaurine metabolism; Selenocompound metabolism; Cyanoamino acid metabolism; D-Amino acid metabolism; Glutathione metabolism; Starch and sucrose metabolism; Other glycan degradation; Amino sugar and nucleotide sugar metabolism; Streptomycin biosynthesis; Polyketide sugar unit biosynthesis; Neomycin, kanamycin and gentamicin biosynthesis; Acarbose and validamycin biosynthesis; Lipopolysaccharide biosynthesis; O-Antigen nucleotide sugar biosynthesis; Exopolysaccharide biosynthesis; Peptidoglycan biosynthesis; Teichoic acid biosynthesis; Glycerolipid metabolism; Inositol phosphate metabolism; Glycerophospholipid metabolism; Sphingolipid metabolism; Pyruvate metabolism; Glyoxylate and dicarboxylate metabolism; Propanoate metabolism; Butanoate metabolism; C5-Branched dibasic acid metabolism; One carbon pool by folate; Methane metabolism; Carbon fixation by Calvin cycle; Other carbon fixation pathways; Thiamine metabolism; Riboflavin metabolism; Vitamin B6 metabolism; Nicotinate and nicotinamide metabolism; Pantothenate and CoA biosynthesis; Biotin metabolism; Lipoic acid metabolism; Folate biosynthesis; Porphyrin metabolism; Terpenoid backbone biosynthesis; Nitrogen metabolism; Sulfur metabolism; Degradation of flavonoids; Biosynthesis of various plant secondary metabolites
